Cardiolipin Biosynthesis CL(18:1(11Z)/22:5(7Z,10Z,13Z,16Z,19Z)/22:5(4Z,7Z,10Z,13Z,16Z)/22:5(4Z,7Z,10Z,13Z,16Z)) (SMP0028834, PW029711)

Organism: Homo sapiens
Category: Metabolic

Steps:
1. NADH + Dihydroxyacetone phosphate + Hydrogen Ion => NAD + Glycerol 3-phosphate; catalysed by Glycerol-3-phosphate dehydrogenase [NAD(+)], cytoplasmic (GPD1)
2. Glycerol 3-phosphate + cis-Vaccenoyl-CoA => Coenzyme A + LPA(18:1(11Z)/0:0); catalysed by Glycerol-3-phosphate acyltransferase 1, mitochondrial (GPAM)
3. Clupanodonoyl-CoA + LPA(18:1(11Z)/0:0) => Coenzyme A + PA(18:1(11Z)/22:5(7Z,10Z,13Z,16Z,19Z)); catalysed by 1-acyl-sn-glycerol-3-phosphate acyltransferase epsilon (AGPAT5)
4. Cytidine triphosphate + PA(18:1(11Z)/22:5(7Z,10Z,13Z,16Z,19Z)) => CDP-DG(18:1(11Z)/22:5(7Z,10Z,13Z,16Z,19Z)) + Pyrophosphate; catalysed by Phosphatidate cytidylyltransferase 2 (CDS2); EC 2.7.7.41
5. CDP-DG(18:1(11Z)/22:5(7Z,10Z,13Z,16Z,19Z)) + Glycerol 3-phosphate => Cytidine monophosphate + PGP(18:1(11Z)/22:5(7Z,10Z,13Z,16Z,19Z)); catalysed by CDP-diacylglycerol--glycerol-3-phosphate 3-phosphatidyltransferase, mitochondrial (PGS1); EC 2.7.8.5
6. Water + PGP(18:1(11Z)/22:5(7Z,10Z,13Z,16Z,19Z)) => Phosphate + PG(18:1(11Z)/22:5(7Z,10Z,13Z,16Z,19Z)); catalysed by Phosphatidylglycerophosphatase and protein-tyrosine phosphatase 1 (PTPMT1)
7. CDP-DG(22:5(4Z,7Z,10Z,13Z,16Z)/22:5(4Z,7Z,10Z,13Z,16Z)) + PG(18:1(11Z)/22:5(7Z,10Z,13Z,16Z,19Z)) => Cytidine monophosphate + CL(18:1(11Z)/22:5(7Z,10Z,13Z,16Z,19Z)/22:5(4Z,7Z,10Z,13Z,16Z)/22:5(4Z,7Z,10Z,13Z,16Z)); catalysed by Cardiolipin synthase (CRLS1)

Linked pathways:
Glycolysis via Dihydroxyacetone phosphate

Proteins:
Phosphatidate cytidylyltransferase 2 (CDS2, O95674); Cardiolipin synthase (CRLS1, Q9UJA2); CDP-diacylglycerol--glycerol-3-phosphate 3-phosphatidyltransferase, mitochondrial (PGS1, Q32NB8); Glycerol-3-phosphate acyltransferase 1, mitochondrial (GPAM, Q9HCL2); Glycerol-3-phosphate dehydrogenase [NAD(+)], cytoplasmic (GPD1, P21695); Phosphatidylglycerophosphatase and protein-tyrosine phosphatase 1 (PTPMT1, Q8WUK0); 1-acyl-sn-glycerol-3-phosphate acyltransferase epsilon (AGPAT5, Q9NUQ2)

Metabolites:
CDP-DG(18:1(11Z)/22:5(7Z,10Z,13Z,16Z,19Z)); CDP-DG(22:5(4Z,7Z,10Z,13Z,16Z)/22:5(4Z,7Z,10Z,13Z,16Z)); CL(18:1(11Z)/22:5(7Z,10Z,13Z,16Z,19Z)/22:5(4Z,7Z,10Z,13Z,16Z)/22:5(4Z,7Z,10Z,13Z,16Z)); Clupanodonoyl-CoA; Coenzyme A; Cytidine monophosphate; Cytidine triphosphate; Dihydroxyacetone phosphate; Glycerol 3-phosphate; Hydrogen Ion; LPA(18:1(11Z)/0:0); NAD; NADH; PA(18:1(11Z)/22:5(7Z,10Z,13Z,16Z,19Z)); PG(18:1(11Z)/22:5(7Z,10Z,13Z,16Z,19Z)); PGP(18:1(11Z)/22:5(7Z,10Z,13Z,16Z,19Z)); Phosphate; Pyrophosphate; Water; cis-Vaccenoyl-CoA

Description:
Cardiolipin (CL) is an important component of the inner mitochondrial membrane where it constitutes about 20% of the total lipid composition. It is essential for the optimal function of numerous enzymes that are involved in mitochondrial energy metabolism. (Wikipedia) Cardiolipin biosynthesis occurs mainly in the mitochondria, but there also exists an alternative synthesis route for CDP-diacylglycerol that takes place in the endoplasmic reticulum. This second route may supplement this pathway. All membrane-localized enzymes are coloured dark green in the image. First, dihydroxyacetone phosphate (or glycerone phosphate) from glycolysis is used by the cytosolic enzyme glycerol-3-phosphate dehydrogenase [NAD(+)] to synthesize sn-glycerol 3-phosphate. Second, the mitochondrial outer membrane enzyme glycerol-3-phosphate acyltransferase esterifies an acyl-group to the sn-1 position of sn-glycerol 3-phosphate to form 1-acyl-sn-glycerol 3-phosphate (lysophosphatidic acid or LPA). Third, the enzyme 1-acyl-sn-glycerol-3-phosphate acyltransferase converts LPA into phosphatidic acid (PA or 1,2-diacyl-sn-glycerol 3-phosphate) by esterifying an acyl-group to the sn-2 position of the glycerol backbone. PA is then transferred to the inner mitochondrial membrane to continue cardiolipin synthesis. Fourth, magnesium-dependent phosphatidate cytidylyltransferase catalyzes the conversion of PA into CDP-diacylglycerol. Fifth, CDP-diacylglycerol--glycerol-3-phosphate 3-phosphatidyltransferase synthesizes phosphatidylglycerophosphate (PGP). Sixth, phosphatidylglycerophosphatase and protein-tyrosine phosphatase dephosphorylates PGP to form phosphatidylglycerol (PG). Last, cardiolipin synthase catalyzes the synthesis of cardiolipin by transferring a phosphatidyl group from a second CDP-diacylglycerol to PG. It requires a divalent metal cation cofactor.

References:
PMID 16678169, PMID 21173190, PMID 22409430, PMID 18238778, PMID 16460752, PMID 24549054, PMID 7772607, PMID 14702039, PMID 17974005